phytol degradation in an organism or community that the file does not name
Subsystem of filtered-Reactions.tbl (DriesClose/Validation-PaRMMoSaHN), a genome-scale metabolic model of an organism or community that the file does not name. It holds 74 reactions and 7 genes.

- H2O + NADP + 2,5-Dioxopentanoate <=> 2 H+ + 2-Oxoglutarate + NADPH in the cytosol. 2,5-dioxopentanoate:NADP+ 5-oxidoreductase (EC 1.2.1.3, 1.1.1.70), encoded by KMAKEL_18435 or KMAKEL_18440.
- NAD + Ethanol <=> H+ + NADH + Acetaldehyde in the cytosol. Ethanol:NAD+ oxidoreductase (EC 1.1.1.1), encoded by KMAKEL_11665.
- H2O + NAD + Acetaldehyde => 2 H+ + NADH + Acetate in the cytosol. Acetaldehyde:NAD+ oxidoreductase (EC 1.2.1.3, 1.1.1.70), encoded by KMAKEL_18435 or KMAKEL_18440.
- H2O + NADP + Acetaldehyde => 2 H+ + NADPH + Acetate in the cytosol. aldehyde dehydrogenase, putative / antiquitin, putative (EC 1.2.1.3, 1.1.1.70), encoded by KMAKEL_18435 or KMAKEL_18440.
- 2 H+ + NADH + beta-Alanine <=> H2O + NAD + 3-Aminopropanal in the cytosol. 3-aminopropanal:NAD+ oxidoreductase (EC 1.2.1.3, 1.1.1.70), encoded by KMAKEL_18435 or KMAKEL_18440.
- NAD + Glycerol <=> H+ + NADH + D-Glyceraldehyde in the cytosol. Glycerol:NAD+ oxidoreductase (EC 1.1.1.1), encoded by KMAKEL_02950 or KMAKEL_11665 or KMAKEL_13125.
- H2O + NAD + D-Glyceraldehyde => 2 H+ + NADH + Glycerate in the cytosol. D-Glyceraldehyde:NAD+ oxidoreductase (EC 1.2.1.3, 1.1.1.70), encoded by KMAKEL_18435 or KMAKEL_18440.
- ATP + CoA + Butyrate => H+ + AMP + PPi + Butyryl-CoA in the cytosol. Butanoate:CoA ligase (AMP-forming) (EC 6.2.1.3), no gene assigned.
- ATP + CoA + Palmitate => H+ + AMP + PPi + Palmitoyl-CoA in the cytosol. Palmitate:CoA ligase (AMP-forming) (EC 6.2.1.3), no gene assigned.
- H2O + NADP + 4-Aminobutanal => 2 H+ + NADPH + GABA in the cytosol. 4-Aminobutyraldehyde:NAD+ oxidoreductase (EC 1.2.1.3, 1.1.1.70), encoded by KMAKEL_18435 or KMAKEL_18440.
- NAD + Retinol <=> H+ + NADH + Retinal in the cytosol. Retinol:NAD+ oxidoreductase (EC 1.1.1.1), encoded by KMAKEL_11665.
- H+ + NADH + Propanal <=> NAD + Optal in the cytosol. Propane-1,3-diol:NAD+ 1-oxidoreductase (EC 1.1.1.1), encoded by KMAKEL_07150 or KMAKEL_11665 or KMAKEL_13690 or KMAKEL_18435 or KMAKEL_18440.
- H2O + NAD + 4-Aminobutanal => 2 H+ + NADH + GABA in the cytosol. 4-aminobutanal:NAD+ 1-oxidoreductase (EC 1.2.1.3, 1.1.1.70), encoded by KMAKEL_18435 or KMAKEL_18440.
- NAD + 2-phenylethanol <=> H+ + NADH + alpha-Tolualdehyde in the cytosol. Phenylethylalcohol:NAD+ oxidoreductase (EC 1.1.1.1), encoded by KMAKEL_11665.
- H2O + NAD + Indoleacetaldehyde <=> 2 H+ + NADH + Indoleacetate in the cytosol. Indole-3-acetaldehyde:NAD+ oxidoreductase (EC 1.2.1.3, 1.1.1.70), encoded by KMAKEL_18435 or KMAKEL_18440.
- H2O + NAD + 2-Propyn-1-al <=> 2 H+ + NADH + Propynoate in the cytosol. 2-Propyn-1-al:NAD+ oxidoreductase (EC 1.2.1.3, 1.1.1.70), encoded by KMAKEL_18435 or KMAKEL_18440.
- 2 H2O + NAD + Glucurone => 3 H+ + NADH + D-Glucarate in the cytosol. D-Glucuronolactone:NAD+ oxidoreductase (EC 1.2.1.3, 1.1.1.70), encoded by KMAKEL_18435 or KMAKEL_18440.
- H2O + NAD + 4-Trimethylammoniobutanal <=> 2 H+ + NADH + gamma-butyrobetaine in the cytosol. 4-Trimethylammoniobutanal:NAD+ 1-oxidoreductase (EC 1.2.1.3, 1.1.1.70), encoded by KMAKEL_18435 or KMAKEL_18440.
- H2O + NAD + Protocatechuatealdehyde <=> 2 H+ + NADH + Homoprotocatechuate in the cytosol. 3,4-Dihydroxyphenylacetaldehyde:NAD+ oxidoreductase (EC 1.2.1.3, 1.1.1.70), encoded by KMAKEL_18435 or KMAKEL_18440.
- H2O + NAD + 3-Oxo-2-methylpropanoate <=> 2 H+ + NADH + Methylmalonate in the cytosol. (S)-Methylmalonate semialdehyde:NAD+ oxidoreductase (EC 1.2.1.3, 1.1.1.70), encoded by KMAKEL_18435 or KMAKEL_18440.
- H2O + NAD + Imidazole acetaldehyde <=> 2 H+ + NADH + 4-Imidazoleacetate in the cytosol. Imidazole acetaldehyde:NAD+ oxidoreductase (EC 1.2.1.3, 1.1.1.70), encoded by KMAKEL_18435 or KMAKEL_18440.
- NAD + Tyrosol <=> H+ + NADH + 4-Hydroxyphenylacetaldehyde in the cytosol. 4-Hydroxyphenylethanol:NAD+ oxidoreductase (EC 1.1.1.1), encoded by KMAKEL_11665.
- NAD + 5beta-Cholestane-3alpha,7alpha,26-triol <=> H+ + NADH + 3alpha,7alpha-Dihydroxy-5beta-cholestan-26-al in the cytosol. rxn03282 (EC 1.1.1.1), encoded by KMAKEL_11665.
- H2O + NAD + 3alpha,7alpha-Dihydroxy-5beta-cholestan-26-al <=> 2 H+ + NADH + 3alpha,7alpha-Dihydroxy-5beta-cholestanate in the cytosol. 3alpha,7alpha-Dihydroxy-5beta-cholestan-26-al:NAD+ oxidoreductase (EC 1.2.1.3, 1.1.1.70), encoded by KMAKEL_18435 or KMAKEL_18440.
- NAD + 3,4-Dihydroxyphenylethyleneglycol <=> H+ + NADH + 3,4-Dihydroxymandelaldehyde in the cytosol. 3,4-Dihydroxyphenylethyleneglycol:NAD+ oxidoreductase (EC 1.1.1.1), encoded by KMAKEL_11665.
- H2O + NAD + 3,4-Dihydroxymandelaldehyde <=> 2 H+ + NADH + Dihydroxymandelic acid in the cytosol. 3,4-Dihydroxymandelaldehyde:NAD+ oxidoreductase (EC 1.2.1.3, 1.1.1.70), encoded by KMAKEL_18435 or KMAKEL_18440.
- H2O + NAD + 3-Methoxy-4-hydroxyphenylglycolaldehyde <=> 2 H+ + NADH + Vanillylmandelic acid in the cytosol. 3-Methoxy-4-hydroxyphenylglycolaldehyde:NAD+ oxidoreductase (EC 1.2.1.3, 1.1.1.70), encoded by KMAKEL_18435 or KMAKEL_18440.
- H2O + NAD + 5-Hydroxyindoleacetaldehyde <=> 2 H+ + NADH + 5-Hydroxyindoleacetate in the cytosol. 5-Hydroxyindoleacetaldehyde:NAD+ oxidoreductase (EC 1.2.1.3, 1.1.1.70), encoded by KMAKEL_18435 or KMAKEL_18440.
- H2O + NAD + N4-Acetylaminobutanal <=> 2 H+ + NADH + 4-Acetamidobutanoate in the cytosol. N4-Acetylaminobutanal:NAD+ oxidoreductase (EC 1.2.1.3, 1.1.1.70), encoded by KMAKEL_18435 or KMAKEL_18440.
- H2O + NAD + 2-Chloroethanal <=> 2 H+ + NADH + Chloroacetic acid in the cytosol. Chloroacetaldehyde:NAD+ oxidoreductase (EC 1.2.1.3, 1.1.1.70), encoded by KMAKEL_18435 or KMAKEL_18440.
- NAD + Isoamyl alcohol <=> H+ + NADH + 3-Methylbutanal in the cytosol. 3-Methylbutanol:NAD(P) oxidoreductase (EC 1.1.1.1), encoded by KMAKEL_11665.
- H2O + NAD + Perillaldehyde <=> 2 H+ + NADH + Perillic acid in the cytosol. Aldehyde:NAD+ oxidoreductase (EC 1.2.1.3, 1.1.1.70), encoded by KMAKEL_18435 or KMAKEL_18440.
- NAD + 1-Naphthalenemethanol <=> H+ + NADH + 1-Naphthaldehyde in the cytosol. 1-hydroxymethylnaphthalene:NAD+ oxidoreductase (EC 1.1.1.1), encoded by KMAKEL_11665.
- NAD + (2-Naphthyl)methanol <=> H+ + NADH + 2-Naphthaldehyde in the cytosol. (2-naphthyl)methanol:NAD+ oxidoreductase (EC 1.1.1.1), encoded by KMAKEL_11665.
- H+ + NADH + Chloral hydrate => H2O + NAD + Trichloroethanol in the cytosol. Trichloroethanol:NAD+ oxidoreductase (EC 1.1.1.1), encoded by KMAKEL_11665.
- ATP + CoA + fa1 => AMP + PPi + fa1coa in the cytosol. FACOAL140(ISO) (EC 6.2.1.3), no gene assigned.
- ATP + CoA + fa4 => AMP + PPi + fa4coa in the cytosol. FACOAL150(anteiso) (EC 6.2.1.3), no gene assigned.
- ATP + CoA + fa3 => AMP + PPi + fa3coa in the cytosol. FACOAL150(ISO) (EC 6.2.1.3), no gene assigned.
- ATP + CoA + fa6 => AMP + PPi + fa6coa in the cytosol. FACOAL160(ISO) (EC 6.2.1.3), no gene assigned.
- ATP + CoA + fa12 => AMP + PPi + fa12coa in the cytosol. FACOAL170(anteiso) (EC 6.2.1.3), no gene assigned.
- ATP + CoA + fa11 => AMP + PPi + fa11coa in the cytosol. FACOAL170(ISO) (EC 6.2.1.3), no gene assigned.
- ATP + CoA + Myristic acid => H+ + AMP + PPi + Myristoyl-CoA in the cytosol. acyl-coenzyme A ligase (EC 6.2.1.3), no gene assigned.
- ATP [cytosol] + CoA [cytosol] + H+ [extracellular space] + Decanoate [extracellular space] => 2 H+ [cytosol] + AMP [cytosol] + PPi [cytosol] + Decanoyl-CoA [cytosol]. fatty-acid-CoA ligase (decanoate transport via vectoral Co-A coupling) (EC 6.2.1.3), no gene assigned.
- ATP [cytosol] + CoA [cytosol] + H+ [extracellular space] + ddca [extracellular space] => 2 H+ [cytosol] + AMP [cytosol] + PPi [cytosol] + Lauroyl-CoA [cytosol]. fatty-acid-CoA ligase (dodecanoate transport via vectoral Co-A coupling) (EC 6.2.1.3), no gene assigned.
- ATP [cytosol] + CoA [cytosol] + H+ [extracellular space] + Myristic acid [extracellular space] => 2 H+ [cytosol] + AMP [cytosol] + PPi [cytosol] + Myristoyl-CoA [cytosol]. fatty-acid-CoA ligase (tetradecanoate transport via vectoral Co-A coupling) (EC 6.2.1.3), no gene assigned.
- ATP [cytosol] + CoA [cytosol] + H+ [extracellular space] + tetradecenoate [extracellular space] => H+ [cytosol] + AMP [cytosol] + PPi [cytosol] + Tetradecenoyl-CoA [cytosol]. fatty-acid-CoA ligase (tetradecenoate transport via vectoral Co-A coupling) (EC 6.2.1.3), no gene assigned.
- ATP [cytosol] + CoA [cytosol] + H+ [extracellular space] + Palmitate [extracellular space] => 2 H+ [cytosol] + AMP [cytosol] + PPi [cytosol] + Palmitoyl-CoA [cytosol]. fatty-acid-CoA ligase (hexadecanoate transport via vectoral Co-A coupling) (EC 6.2.1.3), no gene assigned.
- ATP [cytosol] + CoA [cytosol] + H+ [extracellular space] + hexadecenoate [extracellular space] => H+ [cytosol] + AMP [cytosol] + PPi [cytosol] + Hexadecenoyl-CoA [cytosol]. fatty-acid-CoA ligase (hexadecenoate transport via vectoral Co-A coupling) (EC 6.2.1.3), no gene assigned.
- ATP [cytosol] + CoA [cytosol] + H+ [extracellular space] + ocdca [extracellular space] => 2 H+ [cytosol] + AMP [cytosol] + PPi [cytosol] + strcoa [cytosol]. fatty-acid-CoA ligase (octadecanoate transport via vectoral Co-A coupling) (EC 6.2.1.3), no gene assigned.
- ATP [cytosol] + CoA [cytosol] + H+ [extracellular space] + octadecenoate [extracellular space] => H+ [cytosol] + AMP [cytosol] + PPi [cytosol] + Octadecenoyl-CoA [cytosol]. fatty-acid-CoA ligase (octadecenoate transport via vectoral Co-A coupling) (EC 6.2.1.3), no gene assigned.
- ATP [cytosol] + CoA [cytosol] + H+ [extracellular space] + Hexanoate [extracellular space] => 2 H+ [cytosol] + AMP [cytosol] + PPi [cytosol] + Hexanoyl-CoA [cytosol]. fatty-acid-CoA ligase (hexanoate transport via vectoral Co-A coupling) (EC 6.2.1.3), no gene assigned.
- ATP [cytosol] + CoA [cytosol] + H+ [extracellular space] + octanoate [extracellular space] => 2 H+ [cytosol] + AMP [cytosol] + PPi [cytosol] + Octanoyl-CoA [cytosol]. fatty-acid-CoA ligase (octanoate transport via vectoral Co-A coupling) (EC 6.2.1.3), no gene assigned.
- ATP + CoA + octadecynoate => AMP + PPi + Octadecynoyl-CoA in the cytosol. fatty-acid--CoA ligase (octadecynoate) (EC 6.2.1.3), no gene assigned.
- ATP + CoA + ocdca => H+ + AMP + PPi + strcoa in the cytosol. acyl-coenzyme A ligase (EC 6.2.1.3), no gene assigned.
- ATP + CoA + ddca => H+ + AMP + PPi + Lauroyl-CoA in the cytosol. acyl-coenzyme A ligase (EC 6.2.1.3), no gene assigned.
- ATP + CoA + Decanoate => H+ + AMP + PPi + Decanoyl-CoA in the cytosol. fatty-acid--CoA ligase (decanoate), peroxisomal (EC 6.2.1.3), no gene assigned.
- H2O + NAD + octanal <=> 2 H+ + NADH + octanoate in the cytosol. 1-octanal dehydrogenase (NAD+) (EC 1.2.1.3, 1.1.1.70), encoded by KMAKEL_18435 or KMAKEL_18440.
- ATP + CoA + octanoate => H+ + AMP + PPi + Octanoyl-CoA in the cytosol. octanoyl-CoA ligase (EC 6.2.1.3), no gene assigned.
- ATP + CoA + Fatty acid (Iso-C16:1) <=> H+ + AMP + PPi + Iso-C16:1 CoA in the cytosol. fatty-acid--CoA ligase (Iso-C16:1) (EC 6.2.1.3), no gene assigned.
- ATP + CoA + Fatty acid (Anteiso-C17:1) <=> H+ + AMP + PPi + Anteiso-C17:1 CoA in the cytosol. fatty-acid--CoA ligase (anteiso-C17:1) (EC 6.2.1.3), no gene assigned.
- ATP + CoA + Fatty acid (Iso-C17:1) <=> H+ + AMP + PPi + Iso-C17:1 CoA in the cytosol. fatty-acid--CoA ligase (Iso-C17:1) (EC 6.2.1.3), no gene assigned.
- ATP + CoA + fa1 => AMP + PPi + Iso-C14:0 CoA in the cytosol. fatty-acid--CoA ligase (Iso-C14:0) (EC 6.2.1.3), no gene assigned.
- ATP + CoA + fa4 => AMP + PPi + Anteiso-C15:0 CoA in the cytosol. fatty-acid--CoA ligase (anteiso-C15:0) (EC 6.2.1.3), no gene assigned.
- ATP + CoA + fa3 => AMP + PPi + Iso-C15:0 CoA in the cytosol. fatty-acid--CoA ligase (Iso-C15:0) (EC 6.2.1.3), no gene assigned.
- ATP + CoA + fa6 => AMP + PPi + Iso-C16:0 CoA in the cytosol. fatty-acid--CoA ligase (Iso-C16:0) (EC 6.2.1.3), no gene assigned.
- ATP + CoA + fa11 => AMP + PPi + Iso-C17:0 CoA in the cytosol. fatty-acid--CoA ligase (Iso-C17:0) (EC 6.2.1.3), no gene assigned.
- H+ + NADH + Aldophosphamide <=> NAD + Alcophosphamide in the cytosol. alcophosphamide:NAD+ oxidoreductase (EC 1.1.1.1), encoded by KMAKEL_11665.
- NAD + 2-Phenyl-1,3-propanediol monocarbamate <=> H+ + NADH + 3-Carbamoyl-2-phenylpropionaldehyde in the cytosol. 2-phenyl-1,3-propanediol monocarbamate:NAD+ oxidoreductase (EC 1.1.1.1), encoded by KMAKEL_11665.
- NAD + 4-Hydroxy-5-phenyltetrahydro-1,3-oxazin-2-one <=> H+ + NADH + 5-Phenyl-1,3-oxazinane-2,4-dione in the cytosol. 4-hydroxy-5-phenyltetrahydro-1,3-oxazin-2-one:NAD+ oxidoreductase (EC 1.1.1.1), encoded by KMAKEL_11665.
- ATP + CoA + Oleate => H+ + AMP + PPi + cis-octadec-9-enoyl-coa in the cytosol. acyl coa transferase (c18:1(c9)) (EC 6.2.1.3), no gene assigned.
- NAD + trans-3-Chloro-2-propene-1-ol <=> H+ + NADH + 3-Chloroallyl aldehyde in the cytosol. trans-3-Chloro-2-propene-1-ol:NAD+ oxidoreductase (EC 1.1.1.1), encoded by KMAKEL_11665.
- NAD + cis-3-Chloro-2-propene-1-ol <=> H+ + NADH + cis-3-Chloroallyl aldehyde in the cytosol. cis-3-Chloro-2-propene-1-ol:NAD+ oxidoreductase (EC 1.1.1.1), encoded by KMAKEL_11665.
- H2O + NAD + 3-Butyn-1-al <=> 2 H+ + NADH + 3-Butynoate in the cytosol. 3-Butyn-1-al:NAD+ oxidoreductase (EC 1.2.1.3, 1.1.1.70), encoded by KMAKEL_18435 or KMAKEL_18440.
- H2O + NAD + 2-Oxopropanal => Pyruvate + 2 H+ + NADH in the cytosol. ALDEHYDE DEHYDROGENASE (EC 1.2.1.3, 1.1.1.70), encoded by KMAKEL_18435 or KMAKEL_18440.

Genes: KMAKEL_18435, KMAKEL_18440, KMAKEL_11665, KMAKEL_02950, KMAKEL_13125, KMAKEL_07150, KMAKEL_13690